A KEGG organism pathway
Organism: Patiriisocius sp. Uisw_017 (Prokaryotes > Bacteria > Bacteroidota > Patiriisocius)
Genes are placed on KEGG's reference pathway by orthology. The organism may not use every step.
Only part of this genome's gene assignments is listed here.

## Genes
secG (ABXT67_08395): preprotein translocase subunit SecG [K03075]
ftsY (ABXT67_11430): fused signal recognition particle receptor [K03110]

Name of this pathway: Bacterial secretion system - Patiriisocius sp. Uisw_017
KEGG pathway pati03070
Class: Environmental Information Processing > Membrane transport
